Cationic antimicrobial peptide (CAMP) resistance - Klebsiella oxytoca CAV1374
KEGG pathway koc01503
Organism: Klebsiella oxytoca CAV1374 (Prokaryotes > Bacteria > Enterobacteria > Klebsiella)
The steps and any description are KEGG's general ones. This genome's genes are matched to them by orthology.
Class: Human Diseases > Drug resistance: antimicrobial

Cationic antimicrobial peptides (CAMPs) play an important role in host defense against microbial infection and are key components of the innate immune response. These are found among all classes of life ranging from prokaryotes to humans. In addition to the natural peptides, thousands of synthetic variants have been produced. CAMPs weaken the integrity of the bacterial inner and outer membranes and subsequently kill bacterial cells. On the other hand, bacteria have developed a number of mechanisms against CAMPs. These resistance mechanisms include decreased affinity to CAMPs by substitution of anionic cell surface constituents with cationic molecules; biosynthesis and crosslinking of cell envelope components; external trapping mechanisms that bind or neutralize the CAMPs by direct secretion of proteins, or the release of CAMPs binding molecules from the host cell surface; membrane efflux pumps; and production of peptidases.

Interactions and regulation (reference wiring, genes placed by orthology)
* Key: -> activation, -| inhibition, => induced expression, =| repressed expression, --- binding, -+- dissociation, ..> indirect effect, -/- lost interaction, ... state change.
* C18G peptide -> AB185_24635 [phoQ]
* AB185_24635 [phoQ] -> AB185_16685 [phoP]/AB185_24630 [phoP]/AB185_11790 [phoP]
* AB185_16685 [phoP]/AB185_24630 [phoP]/AB185_11790 [phoP] => AB185_28010 [pagP]/AB185_17310 [pagP]/AB185_02015 [pagP]; AB185_08775 [arnB]; AB185_08780 [arnC]; AB185_08785 [arnA]; AB185_08790 [arnD]; arnT; AB185_08800 [arnE]; AB185_08805 [arnF]; AB185_17295 [pmrD]
* AB185_17295 [pmrD] -> AB185_27190 [basR]
* AB185_27190 [basR] => AB185_08775 [arnB]; AB185_08780 [arnC]; AB185_08785 [arnA]; AB185_08790 [arnD]; arnT; AB185_08800 [arnE]; AB185_08805 [arnF]; AB185_27185 [eptA]
* AB185_27195 [basS] -> AB185_27190 [basR]
* AB185_23685 [sapA] --- AB185_23690 [sapB]
* AB185_23710 [sapD] --- AB185_23690 [sapB]
* AB185_23715 [sapF] --- AB185_23705 [sapC]
* AB185_30875 [cutF] -> cpxA
* cpxA -> AB185_06560 [cpxR]
* AB185_06560 [cpxR] => amiC/AB185_15160 [amiABC]/AB185_33740 [amiABC]; AB185_24730 [ldtA_B_C_E]; AB185_31040 [degP]; AB185_05685 [dsbA]/AB185_12995 [dsbA]/AB185_06975 [dsbA]; AB185_09220 [PPIA]; AB185_20540 [marA]
* AB185_20540 [marA] => AB185_29280 [acrA]/AB185_07625 [acrA]; AB185_29285 [acrB] group (AB185_29285 [acrB], AB185_22585 [acrB], AB185_07620 [acrB], AB185_28470 [acrB]); AB185_10805 [tolC]
* AB185_29280 [acrA]/AB185_07625 [acrA] --- AB185_29285 [acrB] group
* the complex of AB185_29280 [acrA]/AB185_07625 [acrA] + AB185_29285 [acrB] group --- AB185_10805 [tolC]
* AB185_30940 [lpxA] -> KDO2-lipid A

Genes
* AB185_24635: sensor protein PhoQ [K07637; EC 2.7.13.3]
* AB185_16685: chemotaxis protein CheY [K07660]
* AB185_24630: transcriptional regulator [K07660]
* AB185_11790: transcriptional regulator [K07660]
* AB185_08365: phosphoethanolamine transferase [K12975; EC 2.7.8.42]
* AB185_28010: lipid A palmitoyltransferase [K12973; EC 2.3.1.251]
* AB185_17310: lipid A palmitoyltransferase [K12973; EC 2.3.1.251]
* AB185_02015: lipid A palmitoyltransferase [K12973; EC 2.3.1.251]
* AB185_08775: UDP-4-amino-4-deoxy-L-arabinose-oxoglutarate aminotransferase [K07806; EC 2.6.1.87]
* AB185_08780: UDP phosphate 4-deoxy-4-formamido-L-arabinose transferase [K10012; EC 2.4.2.53]
* AB185_08785: UDP-4-amino-4-deoxy-L-arabinose formyltransferase [K10011; EC 2.1.2.13, 1.1.1.305]
* AB185_08790: 4-deoxy-4-formamido-L-arabinose-phospho-UDP deformylase [K13014; EC 3.5.1.-]
* arnT (AB185_08795): 4-amino-4-deoxy-L-arabinose transferase [K07264; EC 2.4.2.43]
* AB185_08800: 4-amino-4-deoxy-L-arabinose-phospho-UDP flippase [K12962]
* AB185_08805: 4-amino-4-deoxy-L-arabinose-phospho-UDP flippase [K12963]
* AB185_17295: histidine kinase [K19238]
* AB185_27195: sensor protein BasS/PmrB [K07643; EC 2.7.13.3]
* AB185_27190: transcriptional regulator [K07771]
* AB185_27185: hydrolase [K03760; EC 2.7.8.43]
* AB185_23685: peptide ABC transporter substrate-binding protein [K19226]
* AB185_23690: peptide ABC transporter permease [K19227]
* AB185_23705: peptide ABC transporter permease [K19228]
* AB185_23710: peptide ABC transporter ATP-binding protein [K19229]
* AB185_23715: peptide ABC transporter ATP-binding protein [K19230]
* AB185_30875: copper homeostasis protein [K06079]
* cpxA (AB185_06565): two-component sensor protein [K07640; EC 2.7.13.3]
* AB185_06560: transcriptional regulator [K07662]
* AB185_15160: N-acetylmuramoyl-l-alanine amidase I [K01448; EC 3.5.1.28]
* amiC (AB185_12395): N-acetylmuramoyl-L-alanine amidase [K01448; EC 3.5.1.28]
* AB185_33740: N-acetylmuramoyl-l-alanine amidase II [K01448; EC 3.5.1.28]
* AB185_24730: peptigoglycan-binding protein LysM [K19236]
* AB185_31040: serine endoprotease [K04771; EC 3.4.21.107]
* AB185_05685: thiol:disulfide interchange protein [K03673; EC 1.8.4.15]
* AB185_12995: thiol:disulfide interchange protein [K03673; EC 1.8.4.15]
* AB185_06975: protein disulfide isomerase [K03673; EC 1.8.4.15]
* AB185_09220: peptidylprolyl isomerase [K03767; EC 5.2.1.8]
* AB185_20540: transcriptional regulator [K13632]
* AB185_29280: multidrug transporter [K03585]
* AB185_07625: acriflavine resistance protein E [K03585]
* AB185_29285: multidrug transporter [K18138]
* AB185_22585: multidrug transporter [K18138]
* AB185_07620: multidrug transporter [K18138]
* AB185_28470: multidrug RND transporter [K18138]
* AB185_10805: membrane protein [K12340]
* AB185_30940: UDP-N-acetylglucosamine acyltransferase [K00677; EC 2.3.1.129]
